fatty acid elongation -- saturated in Lactiplantibacillus plantarum WCFS1
Subsystem of Generated from BioCyc Pathway/Genome Database (SystemsBioinformatics/pub-data), a genome-scale metabolic model of Lactiplantibacillus plantarum WCFS1. It holds 37 reactions and 2 genes.

- a (3R)-3-hydroxybutanoyl-[acp] -> a (2E)-but-2-enoyl-[acp] + H2O in the CCO-CYTOSOL. 3-HYDROXYDECANOYL-ACP-DEHYDR-RXN-Beta-3-hydroxybutyryl-ACPs//Crotonyl-ACPs/WATER.48. (EC 2.3.1.85, 2.3.1.86, 4.2.1.59), no gene assigned. BIOCYC: 3-HYDROXYDECANOYL-ACP-DEHYDR-RXN
- a (2E)-but-2-enoyl-[acp] + NADH + H+ -> POLYMER-INST-Saturated-Fatty-Acyl-ACPs-C0-H0 + NAD+ in the CCO-CYTOSOL. ENOYL-ACP-REDUCT-NADH-RXN-POLYMER-INST-Saturated-Fatty-Acyl-ACPs-C0-H0/NAD//Crotonyl-ACPs/NADH/PROTON.76. (EC 1.3.1.9), no gene assigned. BIOCYC: ENOYL-ACP-REDUCT-NADH-RXN
- a malonyl-[acp] + POLYMER-INST-Saturated-Fatty-Acyl-ACPs-C0-H0 + H+ -> a 3-oxohexanoyl-[acp] + a soluble [acyl-carrier protein] + CO2 in the CCO-CYTOSOL. 3-OXOACYL-ACP-SYNTH-RXN-POLYMER-INST-Saturated-Fatty-Acyl-ACPs-C0-H0/MALONYL-ACP/PROTON//3-oxo-hexanoyl-ACPs/CARBON-DIOXIDE/ACP.104. (EC 2.3.1.41, 2.3.1.85, 2.3.1.86, 2.3.1.179), no gene assigned. BIOCYC: 3-OXOACYL-ACP-SYNTH-RXN
- a (2E)-but-2-enoyl-[acp] + NADPH + H+ -> POLYMER-INST-Saturated-Fatty-Acyl-ACPs-C0-H0 + NADP+ in the CCO-CYTOSOL. ENOYL-ACP-REDUCT-NADPH-RXN-POLYMER-INST-Saturated-Fatty-Acyl-ACPs-C0-H0/NADP//NADPH/Crotonyl-ACPs/PROTON.78. (EC 1.3.1.10, 1.3.1.39, 1.3.1.104, 2.3.1.85, 2.3.1.86), no gene assigned. BIOCYC: ENOYL-ACP-REDUCT-NADPH-RXN
- a (3R)-3-hydroxyhexanoyl-[acp] -> a (2E)-hex-2-enoyl-[acp] + H2O in the CCO-CYTOSOL. 3-HYDROXYDECANOYL-ACP-DEHYDR-RXN-R-3-hydroxyhexanoyl-ACPs//Hex-2-enoyl-ACPs/WATER.49. (EC 2.3.1.85, 2.3.1.86, 4.2.1.59), no gene assigned. BIOCYC: 3-HYDROXYDECANOYL-ACP-DEHYDR-RXN
- a (2E)-hex-2-enoyl-[acp] + NADH + H+ -> a hexanoyl-[acp] + NAD+ in the CCO-CYTOSOL. ENOYL-ACP-REDUCT-NADH-RXN-Hexanoyl-ACPs/NAD//Hex-2-enoyl-ACPs/NADH/PROTON.48. (EC 1.3.1.9), no gene assigned. BIOCYC: ENOYL-ACP-REDUCT-NADH-RXN
- a malonyl-[acp] + a hexanoyl-[acp] + H+ -> a 3-oxooctanoyl-[acp] + a soluble [acyl-carrier protein] + CO2 in the CCO-CYTOSOL. 3-OXOACYL-ACP-SYNTH-RXN-Hexanoyl-ACPs/MALONYL-ACP/PROTON//3-Oxo-octanoyl-ACPs/CARBON-DIOXIDE/ACP.73. (EC 2.3.1.41, 2.3.1.85, 2.3.1.86, 2.3.1.179), no gene assigned. BIOCYC: 3-OXOACYL-ACP-SYNTH-RXN
- a (2E)-hex-2-enoyl-[acp] + NADPH + H+ -> a hexanoyl-[acp] + NADP+ in the CCO-CYTOSOL. ENOYL-ACP-REDUCT-NADPH-RXN-Hexanoyl-ACPs/NADP//NADPH/Hex-2-enoyl-ACPs/PROTON.50. (EC 1.3.1.10, 1.3.1.39, 1.3.1.104, 2.3.1.85, 2.3.1.86), no gene assigned. BIOCYC: ENOYL-ACP-REDUCT-NADPH-RXN
- a (3R)-3-hydroxyoctanoyl-[acp] -> a (2E)-oct-2-enoyl-[acp] + H2O in the CCO-CYTOSOL. 3-HYDROXYDECANOYL-ACP-DEHYDR-RXN-3-Hydroxy-octanoyl-ACPs//2-Octenoyl-ACPs/WATER.47. (EC 2.3.1.85, 2.3.1.86, 4.2.1.59), no gene assigned. BIOCYC: 3-HYDROXYDECANOYL-ACP-DEHYDR-RXN
- a (2E)-oct-2-enoyl-[acp] + NADH + H+ -> an octanoyl-[acp] + NAD+ in the CCO-CYTOSOL. ENOYL-ACP-REDUCT-NADH-RXN-Octanoyl-ACPs/NAD//2-Octenoyl-ACPs/NADH/PROTON.47. (EC 1.3.1.9), no gene assigned. BIOCYC: ENOYL-ACP-REDUCT-NADH-RXN
- a malonyl-[acp] + an octanoyl-[acp] + H+ -> POLYMER-INST-B-KETOACYL-ACP-C6-H12 + a soluble [acyl-carrier protein] + CO2 in the CCO-CYTOSOL. 3-OXOACYL-ACP-SYNTH-RXN-Octanoyl-ACPs/MALONYL-ACP/PROTON//POLYMER-INST-B-KETOACYL-ACP-C6-H12/CARBON-DIOXIDE/ACP.88. (EC 2.3.1.41, 2.3.1.85, 2.3.1.86, 2.3.1.179), no gene assigned. BIOCYC: 3-OXOACYL-ACP-SYNTH-RXN
- POLYMER-INST-B-KETOACYL-ACP-C6-H12 + NADPH + H+ -> a (3R)-3-hydroxydecanoyl-[acp] + NADP+ in the CCO-CYTOSOL. 3-OXOACYL-ACP-REDUCT-RXN-Beta-hydroxydecanoyl-ACPs/NADP//POLYMER-INST-B-KETOACYL-ACP-C6-H12/NADPH/PROTON.80. (EC 1.1.1.100, 2.3.1.85, 2.3.1.86), encoded by (lp_2764) or (lp_1674). BIOCYC: 3-OXOACYL-ACP-REDUCT-RXN
- a (3R)-3-hydroxydecanoyl-[acp] -> a (2E)-dec-2-enoyl-[acp] + H2O in the CCO-CYTOSOL. 3-HYDROXYDECANOYL-ACP-DEHYDR-RXN-Beta-hydroxydecanoyl-ACPs//Trans-D2-decenoyl-ACPs/WATER.56. (EC 2.3.1.85, 2.3.1.86, 4.2.1.59), no gene assigned. BIOCYC: 3-HYDROXYDECANOYL-ACP-DEHYDR-RXN
- a (2E)-dec-2-enoyl-[acp] + NADH + H+ -> a decanoyl-[acp] + NAD+ in the CCO-CYTOSOL. ENOYL-ACP-REDUCT-NADH-RXN-Decanoyl-ACPs/NAD//Trans-D2-decenoyl-ACPs/NADH/PROTON.54. (EC 1.3.1.9), no gene assigned. BIOCYC: ENOYL-ACP-REDUCT-NADH-RXN
- a malonyl-[acp] + a decanoyl-[acp] + H+ -> a 3-oxododecanoyl-[acp] + a soluble [acyl-carrier protein] + CO2 in the CCO-CYTOSOL. 3-OXOACYL-ACP-SYNTH-RXN-Decanoyl-ACPs/MALONYL-ACP/PROTON//3-oxo-dodecanoyl-ACPs/CARBON-DIOXIDE/ACP.75. (EC 2.3.1.41, 2.3.1.85, 2.3.1.86, 2.3.1.179), no gene assigned. BIOCYC: 3-OXOACYL-ACP-SYNTH-RXN
- a (2E)-dec-2-enoyl-[acp] + NADPH + H+ -> a decanoyl-[acp] + NADP+ in the CCO-CYTOSOL. ENOYL-ACP-REDUCT-NADPH-RXN-Decanoyl-ACPs/NADP//NADPH/Trans-D2-decenoyl-ACPs/PROTON.56. (EC 1.3.1.10, 1.3.1.39, 1.3.1.104, 2.3.1.85, 2.3.1.86), no gene assigned. BIOCYC: ENOYL-ACP-REDUCT-NADPH-RXN
- a (2E)-oct-2-enoyl-[acp] + NADPH + H+ -> an octanoyl-[acp] + NADP+ in the CCO-CYTOSOL. ENOYL-ACP-REDUCT-NADPH-RXN-Octanoyl-ACPs/NADP//NADPH/2-Octenoyl-ACPs/PROTON.49. (EC 1.3.1.10, 1.3.1.39, 1.3.1.104, 2.3.1.85, 2.3.1.86), no gene assigned. BIOCYC: ENOYL-ACP-REDUCT-NADPH-RXN
- a (3R)-3-hydroxydodecanoyl-[acp] -> a (2E)-dodec-2-enoyl-[acp] + H2O in the CCO-CYTOSOL. 3-HYDROXYDECANOYL-ACP-DEHYDR-RXN-R-3-hydroxydodecanoyl-ACPs//Dodec-2-enoyl-ACPs/WATER.53. (EC 2.3.1.85, 2.3.1.86, 4.2.1.59), no gene assigned. BIOCYC: 3-HYDROXYDECANOYL-ACP-DEHYDR-RXN
- a (2E)-dodec-2-enoyl-[acp] + NADH + H+ -> a dodecanoyl-[acp] + NAD+ in the CCO-CYTOSOL. ENOYL-ACP-REDUCT-NADH-RXN-Dodecanoyl-ACPs/NAD//Dodec-2-enoyl-ACPs/NADH/PROTON.52. (EC 1.3.1.9), no gene assigned. BIOCYC: ENOYL-ACP-REDUCT-NADH-RXN
- a malonyl-[acp] + a dodecanoyl-[acp] + H+ -> a 3-oxotetradecanoyl-[acp] + a soluble [acyl-carrier protein] + CO2 in the CCO-CYTOSOL. 3-OXOACYL-ACP-SYNTH-RXN-Dodecanoyl-ACPs/MALONYL-ACP/PROTON//3-oxo-myristoyl-ACPs/CARBON-DIOXIDE/ACP.76. (EC 2.3.1.41, 2.3.1.85, 2.3.1.86, 2.3.1.179), no gene assigned. BIOCYC: 3-OXOACYL-ACP-SYNTH-RXN
- a (2E)-dodec-2-enoyl-[acp] + NADPH + H+ -> a dodecanoyl-[acp] + NADP+ in the CCO-CYTOSOL. ENOYL-ACP-REDUCT-NADPH-RXN-Dodecanoyl-ACPs/NADP//NADPH/Dodec-2-enoyl-ACPs/PROTON.54. (EC 1.3.1.10, 1.3.1.39, 1.3.1.104, 2.3.1.85, 2.3.1.86), no gene assigned. BIOCYC: ENOYL-ACP-REDUCT-NADPH-RXN
- a (3R)-3-hydroxytetradecanoyl-[acp] -> a (2E)-tetradec-2-enoyl-[acp] + H2O in the CCO-CYTOSOL. 3-HYDROXYDECANOYL-ACP-DEHYDR-RXN-R-3-hydroxymyristoyl-ACPs//Tetradec-2-enoyl-ACPs/WATER.55. (EC 2.3.1.85, 2.3.1.86, 4.2.1.59), no gene assigned. BIOCYC: 3-HYDROXYDECANOYL-ACP-DEHYDR-RXN
- a (2E)-tetradec-2-enoyl-[acp] + NADH + H+ -> a myristoyl-[acp] + NAD+ in the CCO-CYTOSOL. ENOYL-ACP-REDUCT-NADH-RXN-Myristoyl-ACPs/NAD//Tetradec-2-enoyl-ACPs/NADH/PROTON.54. (EC 1.3.1.9), no gene assigned. BIOCYC: ENOYL-ACP-REDUCT-NADH-RXN
- a malonyl-[acp] + a myristoyl-[acp] + H+ -> a 3-oxohexadecanoyl-[acp] + a soluble [acyl-carrier protein] + CO2 in the CCO-CYTOSOL. 3-OXOACYL-ACP-SYNTH-RXN-Myristoyl-ACPs/MALONYL-ACP/PROTON//3-oxo-palmitoyl-ACPs/CARBON-DIOXIDE/ACP.75. (EC 2.3.1.41, 2.3.1.85, 2.3.1.86, 2.3.1.179), no gene assigned. BIOCYC: 3-OXOACYL-ACP-SYNTH-RXN
- a (2E)-tetradec-2-enoyl-[acp] + NADPH + H+ -> a myristoyl-[acp] + NADP+ in the CCO-CYTOSOL. ENOYL-ACP-REDUCT-NADPH-RXN-Myristoyl-ACPs/NADP//NADPH/Tetradec-2-enoyl-ACPs/PROTON.56. (EC 1.3.1.10, 1.3.1.39, 1.3.1.104, 2.3.1.85, 2.3.1.86), no gene assigned. BIOCYC: ENOYL-ACP-REDUCT-NADPH-RXN
- a (3R)-3-hydroxyhexadecanoyl-[acp] -> a (2E)-hexadec-2-enoyl-[acp] + H2O in the CCO-CYTOSOL. 3-HYDROXYDECANOYL-ACP-DEHYDR-RXN-R-3-Hydroxypalmitoyl-ACPs//2-Hexadecenoyl-ACPs/WATER.53. (EC 2.3.1.85, 2.3.1.86, 4.2.1.59), no gene assigned. BIOCYC: 3-HYDROXYDECANOYL-ACP-DEHYDR-RXN
- a (2E)-hexadec-2-enoyl-[acp] + NADH + H+ -> a palmitoyl-[acp] + NAD+ in the CCO-CYTOSOL. ENOYL-ACP-REDUCT-NADH-RXN-Palmitoyl-ACPs/NAD//2-Hexadecenoyl-ACPs/NADH/PROTON.52. (EC 1.3.1.9), no gene assigned. BIOCYC: ENOYL-ACP-REDUCT-NADH-RXN
- a malonyl-[acp] + a palmitoyl-[acp] + H+ -> a 3-oxooctadecanoyl-[acp] + a soluble [acyl-carrier protein] + CO2 in the CCO-CYTOSOL. 3-OXOACYL-ACP-SYNTH-RXN-Palmitoyl-ACPs/MALONYL-ACP/PROTON//3-oxo-stearoyl-ACPs/CARBON-DIOXIDE/ACP.74. (EC 2.3.1.41, 2.3.1.85, 2.3.1.86, 2.3.1.179), no gene assigned. BIOCYC: 3-OXOACYL-ACP-SYNTH-RXN
- a (2E)-hexadec-2-enoyl-[acp] + NADPH + H+ -> a palmitoyl-[acp] + NADP+ in the CCO-CYTOSOL. ENOYL-ACP-REDUCT-NADPH-RXN-Palmitoyl-ACPs/NADP//NADPH/2-Hexadecenoyl-ACPs/PROTON.54. (EC 1.3.1.10, 1.3.1.39, 1.3.1.104, 2.3.1.85, 2.3.1.86), no gene assigned. BIOCYC: ENOYL-ACP-REDUCT-NADPH-RXN
- a (3R)-3-hydroxyoctadecanoyl-[acp] -> a (2E)-octadec-2-enoyl-[acp] + H2O in the CCO-CYTOSOL. 3-HYDROXYDECANOYL-ACP-DEHYDR-RXN-R-3-hydroxystearoyl-ACPs//Octadec-2-enoyl-ACPs/WATER.53. (EC 2.3.1.85, 2.3.1.86, 4.2.1.59), no gene assigned. BIOCYC: 3-HYDROXYDECANOYL-ACP-DEHYDR-RXN
- a (2E)-octadec-2-enoyl-[acp] + NADH + H+ -> a stearoyl-[acp] + NAD+ in the CCO-CYTOSOL. ENOYL-ACP-REDUCT-NADH-RXN-Stearoyl-ACPs/NAD//Octadec-2-enoyl-ACPs/NADH/PROTON.52. (EC 1.3.1.9), no gene assigned. BIOCYC: ENOYL-ACP-REDUCT-NADH-RXN
- a malonyl-[acp] + a stearoyl-[acp] + H+ -> a 3-oxoicosanoyl-[acp] + a soluble [acyl-carrier protein] + CO2 in the CCO-CYTOSOL. 3-OXOACYL-ACP-SYNTH-RXN-Stearoyl-ACPs/MALONYL-ACP/PROTON//3-oxo-arachidoyl-ACPs/CARBON-DIOXIDE/ACP.75. (EC 2.3.1.41, 2.3.1.85, 2.3.1.86, 2.3.1.179), no gene assigned. BIOCYC: 3-OXOACYL-ACP-SYNTH-RXN
- a (2E)-octadec-2-enoyl-[acp] + NADPH + H+ -> a stearoyl-[acp] + NADP+ in the CCO-CYTOSOL. ENOYL-ACP-REDUCT-NADPH-RXN-Stearoyl-ACPs/NADP//NADPH/Octadec-2-enoyl-ACPs/PROTON.54. (EC 1.3.1.10, 1.3.1.39, 1.3.1.104, 2.3.1.85, 2.3.1.86), no gene assigned. BIOCYC: ENOYL-ACP-REDUCT-NADPH-RXN
- a (3R)-3-hydroxyicosanoyl-[acp] -> a (2E)-icos-2-enoyl-[acp] + H2O in the CCO-CYTOSOL. 3-HYDROXYDECANOYL-ACP-DEHYDR-RXN-R-3-hydroxyarachidoyl-ACPs//trans-delta2-arachidoyl-ACPs/WATER.63. (EC 2.3.1.85, 2.3.1.86, 4.2.1.59), no gene assigned. BIOCYC: 3-HYDROXYDECANOYL-ACP-DEHYDR-RXN
- a (2E)-icos-2-enoyl-[acp] + NADH + H+ -> an arachidoyl-[acp] + NAD+ in the CCO-CYTOSOL. ENOYL-ACP-REDUCT-NADH-RXN-Arachidoyl-ACPs/NAD//trans-delta2-arachidoyl-ACPs/NADH/PROTON.62. (EC 1.3.1.9), no gene assigned. BIOCYC: ENOYL-ACP-REDUCT-NADH-RXN
- a malonyl-[acp] + an arachidoyl-[acp] + H+ -> a 3-oxodocosanoyl-[acp] + a soluble [acyl-carrier protein] + CO2 in the CCO-CYTOSOL. 3-OXOACYL-ACP-SYNTH-RXN-Arachidoyl-ACPs/MALONYL-ACP/PROTON//3-oxo-behenoyl-ACPs/CARBON-DIOXIDE/ACP.75. (EC 2.3.1.41, 2.3.1.85, 2.3.1.86, 2.3.1.179), no gene assigned. BIOCYC: 3-OXOACYL-ACP-SYNTH-RXN
- a (2E)-icos-2-enoyl-[acp] + NADPH + H+ -> an arachidoyl-[acp] + NADP+ in the CCO-CYTOSOL. ENOYL-ACP-REDUCT-NADPH-RXN-Arachidoyl-ACPs/NADP//NADPH/trans-delta2-arachidoyl-ACPs/PROTON.64. (EC 1.3.1.10, 1.3.1.39, 1.3.1.104, 2.3.1.85, 2.3.1.86), no gene assigned. BIOCYC: ENOYL-ACP-REDUCT-NADPH-RXN

Genes: lp_2764, lp_1674